One subsystem of 291112.3 (emmamglass/ProbioticsAndWomensHealth), a genome-scale metabolic model of Photorhabdus asymbiotica: 48 reactions and 52 genes.
The model file names no subsystems; reactions are grouped by the subsystem or pathway that their identifiers have in BiGG, VMH, KEGG or MetaCyc, so a group may be only a fragment of its pathway.
Gene identifiers with a prefix, such as pay:PAU_01609, appear to be sequence matches in KEGG and can belong to other species.

- Precorrin 3B + S-Adenosyl-L-methionine <-> Precorrin 4 + S-Adenosyl-homocysteine + 2 H+ in the cytosol. S-Adenosyl-L-methionine:precorrin-3B C17-methyltransferase (EC 2.1.1.131), encoded by pay:PAU_01609.
- Cobalt-precorrin 3 + S-Adenosyl-L-methionine <-> Cobalt-precorrin 4 + S-Adenosyl-homocysteine + H+ in the cytosol. precorrin-3B C17-methyltransferase (EC 2.1.1.131), encoded by pay:PAU_01609.
- Cobalt-precorrin 5B + S-Adenosyl-L-methionine <-> Cobalt-precorrin 6 + S-Adenosyl-homocysteine + H+ in the cytosol. S-Adenosyl-L-Methionine:Cobalt-Precorrin-5B (C1)-Methyltransferase (EC 2.1.1.195), encoded by fpa:FPR_29210 or fpra:CG447_11805 or pth:PTH_0951 or pay:PAU_01604 or fpr:FP2_02770.
- S-Adenosyl-L-methionine + Precorrin 4 <-> Precorrin 5 + S-Adenosyl-homocysteine + H+ in the cytosol. S-adenosyl-L-methionine:precorrin-4 C11 methyltransferase (EC 2.1.1.133), encoded by pay:PAU_01607.
- S-Adenosyl-L-methionine + Cobalt-precorrin 4 <-> Cobalt-precorrin 5 + S-Adenosyl-homocysteine in the cytosol. Precorrin-4 C11-Methyltransferase (EC 2.1.1.133), encoded by pay:PAU_01607.
- 2 S-Adenosyl-L-methionine + UroporphyrinogenIII <-> 2 S-Adenosyl-homocysteine + H+ + Precorrin 2 in the cytosol. Uroporphyrinogen Methyltransferase (EC 2.1.1.107), encoded by pay:PAU_00681 or pay:PAU_01634 or pay:PAU_04127 or pay:PAU_01637.
- S-Adenosyl-L-methionine + Precorrin 2 <-> Precorrin 3A + S-Adenosyl-homocysteine + H+ in the cytosol. S-Adenosyl-L-methionine:precorrin-4 C20-methyltransferase (EC 2.1.1.130), encoded by pay:PAU_01612.
- S-Adenosyl-L-methionine + Cobalt-precorrin 2 <-> Cobalt-factor III + S-Adenosyl-homocysteine + H+ in the cytosol. S-adenosyl-L-methionine:cobalt-factor-II C20-methyltransferase (EC 2.1.1.151), encoded by pay:PAU_01612.
- H2O + S-Adenosyl-L-methionine + Precorrin 5 <-> S-Adenosyl-homocysteine + Acetate + 2 H+ + Precorrin 6A in the cytosol. Precorrin 5 <=> Precorrin 6X (EC 2.1.1.152), encoded by mbry:B1812_16085.
- Precorrin 6B + NADP <-> Precorrin 6A + NADPH + H+ in the cytosol. precorrin-6Y:NADP+ oxidoreductase (EC 1.3.1.54), encoded by pay:PAU_01610.
- Precorrin 2 + NAD <-> NADH + 2 H+ + Sirohydrochlorin in the cytosol. S-Adenosyl-L-methionine:uroporphyrin-III C-methyltransferase (EC 1.3.1.76), encoded by pay:PAU_00681 or pay:PAU_01637.
- Co2+ + Sirohydrochlorin <-> Cobalt-precorrin 2 + 2 H+ in the cytosol. Anaerobic Cobalt Chelatase (EC 4.99.1.3), encoded by kal:KALB_1452 or pay:PAU_01611.
- Sirohydrochlorin + Fe2+ <-> Siroheme + 2 H+ in the cytosol. Sirohydrochlorin Ferrochelatase (EC 4.99.1.4), encoded by pay:PAU_00681 or pay:PAU_01637.
- H2O + Cobalt-precorrin 5 <-> H+ + Acetaldehyde + Cobalt-precorrin 5B in the cytosol. Cobalt-Precorrin5A Hydrolase (EC 3.7.1.12), encoded by pay:PAU_01608.
- NADPH + 2 H+ + Cobalt-precorrin 6 <-> Cobalt-precorrin 6B + NADP in the cytosol. precorrin-6A reductase (EC 1.3.1.54), encoded by pay:PAU_01610.
- 4 Fe2+ + O2 + 4 H+ <-> 4 fe3 + 2 H2O in the cytosol. Ferroxidase, Iron Ii:Oxygen Oxidoreductase (EC 1.16.3.1), encoded by pay:PAU_04218 or msd:MYSTI_00116 or bsol:FSW04_14200 or mgy:MGMSRv2__0909.
- UroporphyrinogenI + 4 H+ -> CoproporphyrinogenI + 4 CO2 in the cytosol. RXN-10642 (EC 4.1.1.37), encoded by pay:PAU_00400.
- L-Glutamate1-semialdehyde <-> 5-Aminolevulinate in the cytosol. (S)-4-Amino-5-oxopentanoate 4,5-aminomutase (EC 5.4.3.8), encoded by pay:PAU_00822 or nbr:O3I_016765 or mph:MLP_02640.
- 2 5-Aminolevulinate -> 2 H2O + H+ + Porphobilinogen in the cytosol. 5-Aminolevulinate hydro-lyase(adding 5-aminolevulinate and (EC 4.2.1.24), encoded by brad:BF49_6537 or pay:PAU_03878.
- 4 Porphobilinogen + H2O -> Hydroxymethylbilane + 4 NH3 in the cytosol. (4-[2-carboxyethyl]-3-[carboxymethyl]pyrrol-2-yl)methyltransferase (hydrolysing) (EC 2.5.1.61, 4.3.1.8), encoded by pay:PAU_04125.
- Hydroxymethylbilane <-> H2O + UroporphyrinogenIII in the cytosol. Hydroxymethylbilane hydro-lyase(cyclizing) (EC 4.2.1.75), encoded by pay:PAU_04126.
- UroporphyrinogenIII + 4 H+ -> 4 CO2 + CoproporphyrinogenIII in the cytosol. Uroporphyrinogen Iii Decarboxylase (EC 4.1.1.37), encoded by pay:PAU_00400.
- CoproporphyrinogenIII + 2 S-Adenosyl-L-methionine <-> ProtoporphyrinogenIX + 2 CO2 + 2 L-Methionine + 2 5'-Deoxyadenosine in the cytosol. Coproporphyrinogen-Iii:S-Adenosyl-L-Methionine Oxidoreductase(Decarboxylating) (EC 1.3.98.3, 1.3.99.22), encoded by bhan:CGC63_04135 or pay:PAU_00175.
- ProtoporphyrinogenIX + 3 mql7 <-> Protoporphyrin + 3 Menaquinol in the cytosol. protoporphyrinogen IX:menaquinone oxidoreductase (EC 1.3.5.3), encoded by pay:PAU_03869.
- Protoporphyrin + Fe2+ <-> Heme + 2 H+ in the cytosol. FCLT (EC 4.99.1.1), encoded by pay:PAU_03382.
- H2O + Heme + Farnesyldiphosphate <-> hemeO + PPi + H+ in the cytosol. Heme O Biosynthesis (EC 2.5.1.-), encoded by pay:PAU_03431.
- Mg + H2O + ATP + Protoporphyrin <-> Mg-protoporphyrin IX + ADP + Phosphate + 3 H+ in the cytosol. Magnesium-protoporphyrin IX chelatase (EC 6.6.1.1), encoded by pns:A9D12_01245.
- O2 + 2 H+ + CoproporphyrinogenIII -> 2 H2O + 2 CO2 + ProtoporphyrinogenIX in the cytosol. Coproporphyrinogen Iii Oxidase (EC 1.3.3.3), encoded by pay:PAU_01393.
- ATP + L-Threonine <-> ADP + H+ + L-Threonine phosphate in the cytosol. threonine-phosphate synthase (EC 2.7.1.-, 2.7.1.177), encoded by pay:PAU_01636.
- L-Threonine phosphate + H+ -> (R)-1-Aminopropan-2-yl phosphate + CO2 in the cytosol. L-threonine-O-3-phosphate carboxy-lyase (EC 4.1.1.81), encoded by pay:PAU_01635.
- Adenosylcobyric acid + ATP + (R)-1-Aminopropan-2-yl phosphate <-> Adenosyl cobinamide phosphate + ADP + Phosphate + H+ in the cytosol. Adenosylcobinamide-Phosphate Synthase (EC 6.3.1.10), encoded by pay:PAU_01602 or splb:SFPGR_26480.
- GTP + Adenosyl cobinamide <-> GDP + H+ + Adenosyl cobinamide phosphate in the cytosol. rxn04413 (EC 2.7.1.156), encoded by pay:PAU_01614.
- GTP + Adenosyl cobinamide phosphate <-> Adenosylcobinamide-GDP + PPi in the cytosol. Adenosyl cobinamide phosphate guanyltransferase (EC 2.7.7.62), encoded by pay:PAU_01614.
- alpha-Ribazole + Adenosylcobinamide-GDP <-> H+ + GMP + Calomide in the cytosol. Cobs (EC 2.7.8.26), encoded by pay:PAU_01615.
- Cbl + ATP <-> Calomide + Triphosphate in the cytosol. Atp:Cob(I)Alamin Co-Beta-Adenosyltransferase (EC 2.5.1.17), encoded by pay:PAU_01638 or pay:PAU_02066 or tto:Thethe_02117.
- Cobinamide + ATP <-> Triphosphate + Adenosyl cobinamide in the cytosol. ATP:cobinamide Cobeta-adenosyltransferase (EC 2.5.1.17), encoded by pay:PAU_01638 or pay:PAU_02066 or tto:Thethe_02117.
- Cob(I)yrinate diamide + ATP <-> Adenosyl cobyrinate diamide + Triphosphate in the cytosol. ATP:cob(I)yrinic acid-a,c-diamide Cobeta-adenosyltransferase (EC 2.5.1.17), encoded by pay:PAU_01638 or pay:PAU_02066 or tto:Thethe_02117.
- 4 H2O + 4 ATP + 4 L-Glutamine + Adenosyl cobyrinate diamide <-> Adenosylcobyric acid + 4 ADP + 4 Phosphate + 4 L-Glutamate + 4 H+ in the cytosol. adenosylcobyric acid synthase (glutamine-hydrolysing) (EC 6.3.5.10), encoded by pay:PAU_01613.
- 2 H2O + 2 ATP + 2 L-Glutamine + Cobyrinate <-> 2 ADP + 2 Phosphate + 2 L-Glutamate + 2 H+ + Cob(II)yrinate diamide in the cytosol. Cobyrinate:L-Glutamine Amido-Ligase (Adp-Forming) (EC 6.3.5.11), encoded by pay:PAU_01601.
- 2 H2O + 2 ATP + 2 L-Glutamine + Hydrogenobyrinate <-> 2 ADP + 2 Phosphate + 2 L-Glutamate + 2 H+ + Hydrogenobyrinate diamide in the cytosol. rxn06887 (EC 6.3.5.9), encoded by pay:PAU_01601.
- Hydrogenobyrinate diamide + H2O + ATP + Co2+ <-> Cob(II)yrinate diamide + ADP + Phosphate + 5 H+ in the cytosol. Hydrogenobyrinic-Acid-A,C-Diamide:Cobalt Cobalt-Ligase (Adp-Forming) (EC 6.6.1.2), encoded by xba:C7S18_23995.
- 1-Aminopropan-2-ol + ATP + Adenosylcobyric acid <-> Adenosyl cobinamide + ADP + Phosphate + H+ in the cytosol. adenosylcobyric acid:(R)-1-aminopropan-2-ol ligase (ADP-forming) (EC 6.3.1.10), encoded by pay:PAU_01602 or splb:SFPGR_26480.
- Adenosyl cobinamide + ATP <-> Adenosyl cobinamide phosphate + ADP + H+ in the cytosol. Adenosyl cobinamide kinase (EC 2.7.1.156), encoded by pay:PAU_01614.
- Dimethylbenzimidazole + Nicotinate ribonucleotide <-> alpha-Ribazole 5'-phosphate + H+ + Niacin in the cytosol. CobT (EC 2.4.2.21), encoded by pay:PAU_01618.
- H2O + alpha-Ribazole 5'-phosphate -> alpha-Ribazole + Phosphate in the cytosol. alpha-ribazole 5-phosphate phosphatase (EC 3.1.3.73), encoded by pay:PAU_01617.
- 2 Vitamin B12r + 2 H2O + NAD + H+ <-> 2 Aquacobalamin + NADH in the cytosol. NADH:cob(III)alamine oxidoreductase (EC 1.16.1.3), encoded by pay:PAU_03875.
- Cobalt-precorrin 8 <-> Cobyrinate + H+ in the cytosol. precorrin-8X methylmutase (EC 5.4.1.2, 5.4.99.60), encoded by pay:PAU_01603.
- Precorrin 8 + 3 H+ <-> Hydrogenobyrinate in the cytosol. Precorrin 8X 11,12-methylmutase (EC 5.4.1.2, 5.4.99.61), encoded by pay:PAU_01603.

Genes: pay:PAU_01609, fpa:FPR_29210, fpra:CG447_11805, pth:PTH_0951, pay:PAU_01604, fpr:FP2_02770, pay:PAU_01607, bhan:CGC63_04135, pay:PAU_00175, pay:PAU_04218, msd:MYSTI_00116, bsol:FSW04_14200, mgy:MGMSRv2__0909, pay:PAU_01635, pay:PAU_01610, pay:PAU_00400, pay:PAU_00822, nbr:O3I_016765, mph:MLP_02640, kal:KALB_1452, pay:PAU_01611, pay:PAU_01636, pay:PAU_03382, pay:PAU_03869, pay:PAU_03431, pay:PAU_01602, splb:SFPGR_26480, pay:PAU_01614, pay:PAU_01608, pay:PAU_04125, pay:PAU_01618, xba:C7S18_23995, pns:A9D12_01245, pay:PAU_00681, pay:PAU_01637, pay:PAU_01634, pay:PAU_04127, pay:PAU_01617, pay:PAU_01638, pay:PAU_02066, tto:Thethe_02117, pay:PAU_01612, brad:BF49_6537, pay:PAU_03878, pay:PAU_03875, pay:PAU_01603, pay:PAU_01613, pay:PAU_04126, pay:PAU_01601, pay:PAU_01615, pay:PAU_01393, mbry:B1812_16085

Subsystem: Porphyrin and chlorophyll metabolism